bin7.fa_assembly.RAST.mdl (vicru93/Community-scale-metabolic-modelling-in-AD): Pyrimidine metabolism
Organism: an organism or community that the file does not name
37 reactions and 58 genes.
The model file names no subsystems; reactions are grouped by the subsystem or pathway that their identifiers have in BiGG, VMH, KEGG or MetaCyc, so a group may be only a fragment of its pathway.

reaction | equation | compartment | EC | gene rule | PMID
rxn01673_c0: ATP:dCDP phosphotransferase | ATP + dCDP <-> ADP + dCTP | cytosol | 2.7.4.6 | bin7.fa_assembly.RAST.CDS.633_mRNA and bin7.fa_assembly.RAST.CDS.633 | -
rxn00107_c0: ATP:2'-deoxy-5-hydroxymethylcytidine-5'-diphosphate phosphotransferase | ATP + 2'-Deoxy-5-hydroxymethylcytidine-5'-diphosphate -> ADP + 2'-Deoxy-5-hydroxymethylcytidine-5'-triphosphate | cytosol | 2.7.4.6 | bin7.fa_assembly.RAST.CDS.633_mRNA and bin7.fa_assembly.RAST.CDS.633 | -
rxn01218_c0: 2'-Deoxycytidine 5'-monophosphate phosphohydrolase | H2O + dCMP -> Phosphate + Deoxycytidine | cytosol | 3.1.3.-, 3.1.3.5 | bin7.fa_assembly.RAST.CDS.502 and bin7.fa_assembly.RAST.CDS.502_mRNA | -
rxn01800_c0: Deoxycytidine aminohydrolase | H2O + H+ + Deoxycytidine -> NH3 + Deoxyuridine | cytosol | 3.5.4.5, 3.5.4.14 | bin7.fa_assembly.RAST.CDS.642_mRNA and bin7.fa_assembly.RAST.CDS.642 | -
rxn01799_c0: deoxyuridine:orthophosphate 2-deoxy-D-ribosyltransferase | Phosphate + Deoxyuridine <-> Uracil + deoxyribose-1-phosphate | cytosol | 2.4.2.3, 2.4.2.23, 2.4.2.1, 2.4.2.4 | bin7.fa_assembly.RAST.CDS.919_mRNA and bin7.fa_assembly.RAST.CDS.919 | -
rxn00711_c0: UMP:diphosphate phospho-alpha-D-ribosyltransferase | Uracil + PRPP -> PPi + H+ + UMP | cytosol | 2.4.2.9 | bin7.fa_assembly.RAST.CDS.925 and bin7.fa_assembly.RAST.CDS.1531 and bin7.fa_assembly.RAST.CDS.925_mRNA and bin7.fa_assembly.RAST.CDS.1531_mRNA | -
rxn00708_c0: Uridine 5'-monophosphate phosphohydrolase | H2O + UMP -> Phosphate + Uridine | cytosol | 3.1.3.5 | bin7.fa_assembly.RAST.CDS.502 and bin7.fa_assembly.RAST.CDS.502_mRNA | -
rxn01366_c0: Uridine:phosphate alpha-D-ribosyltransferase | Phosphate + Uridine <-> Uracil + Ribose 1-phosphate | cytosol | 2.4.2.3, 2.4.2.2 | bin7.fa_assembly.RAST.CDS.919_mRNA and bin7.fa_assembly.RAST.CDS.919 | -
rxn01648_c0: Cytidine:orthophosphate alpha-D-ribosyltransferase | Phosphate + Cytidine <-> Cytosine + Ribose 1-phosphate | cytosol | 2.4.2.2 | bin7.fa_assembly.RAST.CDS.919_mRNA and bin7.fa_assembly.RAST.CDS.919 | -
rxn00119_c0: ATP:UMP phosphotransferase | ATP + H+ + UMP -> ADP + UDP | cytosol | 2.7.4.14, 2.7.4.22, 2.7.4.4 | - | -
rxn01146_c0: thymidine:phosphate deoxy-alpha-D-ribosyltransferase | Phosphate + Thymidine <-> Thymine + deoxyribose-1-phosphate | cytosol | 2.4.2.2, 2.4.2.4 | bin7.fa_assembly.RAST.CDS.919_mRNA and bin7.fa_assembly.RAST.CDS.919 | -
rxn01465_c0: (S)-Dihydroorotate amidohydrolase | H2O + S-Dihydroorotate <-> H+ + N-Carbamoyl-L-aspartate | cytosol | 3.5.2.3 | bin7.fa_assembly.RAST.CDS.1529 and bin7.fa_assembly.RAST.CDS.1529_mRNA | -
rxn02375_c0: ATP:pseudouridine 5'-phosphotransferase | ATP + Pseudouridine -> ADP + H+ + Pseudouridine 5'-phosphate | cytosol | 2.7.1.83 | bin7.fa_assembly.RAST.CDS.517_mRNA and bin7.fa_assembly.RAST.CDS.517 | -
rxn00363_c0: Cytidine-5'-monophosphate phosphohydrolase | H2O + CMP -> Phosphate + Cytidine | cytosol | 3.1.3.5, 3.1.3.91 | bin7.fa_assembly.RAST.CDS.502 and bin7.fa_assembly.RAST.CDS.502_mRNA | -
rxn01368_c0: Cytidine aminohydrolase | H2O + H+ + Cytidine -> NH3 + Uridine | cytosol | 3.5.4.5 | bin7.fa_assembly.RAST.CDS.642_mRNA and bin7.fa_assembly.RAST.CDS.642 | -
rxn01678_c0: ATP:dUDP phosphotransferase | ATP + dUDP <-> ADP + dUTP | cytosol | 2.7.4.6 | bin7.fa_assembly.RAST.CDS.633_mRNA and bin7.fa_assembly.RAST.CDS.633 | -
rxn01519_c0: dUTP nucleotidohydrolase | H2O + dUTP -> PPi + 2 H+ + dUMP | cytosol | 3.6.1.23, 3.6.1.19 | bin7.fa_assembly.RAST.CDS.1970_mRNA and bin7.fa_assembly.RAST.CDS.1970 and bin7.fa_assembly.RAST.CDS.559_mRNA and bin7.fa_assembly.RAST.CDS.559 | -
rxn01521_c0: 2'-Deoxyuridine 5'-monophosphate phosphohydrolase | H2O + dUMP -> Phosphate + Deoxyuridine | cytosol | 3.1.3.5 | bin7.fa_assembly.RAST.CDS.502 and bin7.fa_assembly.RAST.CDS.502_mRNA | -
rxn37797_c0: RXN-8850 | NADPH + H+ + 5-10-Methylenetetrahydrofolate + dUMP <-> NADP + Tetrahydrofolate + dTMP | cytosol | 2.1.1.148 | bin7.fa_assembly.RAST.CDS.1474_mRNA and bin7.fa_assembly.RAST.CDS.1474 | -
rxn01145_c0: Thymidylate 5'-phosphohydrolase | H2O + dTMP -> Phosphate + Thymidine | cytosol | 3.1.3.5, 3.1.3.35 | bin7.fa_assembly.RAST.CDS.502 and bin7.fa_assembly.RAST.CDS.502_mRNA | -
rxn01513_c0: ATP:dTMP phosphotransferase | ATP + H+ + dTMP -> ADP + dTDP | cytosol | 2.7.4.13, 2.7.4.12, 2.7.4.9 | - | -
rxn01512_c0: ATP:dTDP phosphotransferase | ATP + dTDP <-> ADP + TTP | cytosol | 2.7.4.6 | bin7.fa_assembly.RAST.CDS.633_mRNA and bin7.fa_assembly.RAST.CDS.633 | -
rxn00414_c0: hydrogen-carbonate:L-glutamine amido-ligase (ADP-forming, carbamate-phosphorylating) | H2O + 2 ATP + L-Glutamine + H2CO3 -> 2 ADP + Phosphate + L-Glutamate + 2 H+ + Carbamoylphosphate | cytosol | 6.3.5.5 | bin7.fa_assembly.RAST.CDS.1319_mRNA and bin7.fa_assembly.RAST.CDS.1528_mRNA and bin7.fa_assembly.RAST.CDS.1528 and bin7.fa_assembly.RAST.CDS.1527_mRNA and bin7.fa_assembly.RAST.CDS.1318 and bin7.fa_assembly.RAST.CDS.1318_mRNA and bin7.fa_assembly.RAST.CDS.1611_mRNA and bin7.fa_assembly.RAST.CDS.1611 and bin7.fa_assembly.RAST.CDS.1527 and bin7.fa_assembly.RAST.CDS.1891_mRNA and bin7.fa_assembly.RAST.CDS.1319 and bin7.fa_assembly.RAST.CDS.1891 | -
rxn01018_c0: Carbamoyl-phosphate:L-aspartate carbamoyltransferase | L-Aspartate + Carbamoylphosphate -> Phosphate + H+ + N-Carbamoyl-L-aspartate | cytosol | 2.1.3.2 | bin7.fa_assembly.RAST.CDS.1530_mRNA and bin7.fa_assembly.RAST.CDS.1530 | -
rxn01361_c0: (S)-dihydroorotate:NAD+ oxidoreductase | NAD + S-Dihydroorotate <-> NADH + H+ + Orotate | cytosol | 1.3.3.2, 1.3.1.14 | (bin7.fa_assembly.RAST.CDS.1676_mRNA and bin7.fa_assembly.RAST.CDS.1676) or (bin7.fa_assembly.RAST.CDS.1677 and bin7.fa_assembly.RAST.CDS.1677_mRNA) | -
rxn01362_c0: Orotidine-5'-phosphate:diphosphate phospho-alpha-D-ribosyl-transferase | PRPP + Orotate -> PPi + H+ + Orotidylic acid | cytosol | 2.4.2.10 | - | -
rxn00710_c0: orotidine-5'-phosphate carboxy-lyase (UMP-forming) | H+ + Orotidylic acid -> CO2 + UMP | cytosol | 4.1.1.23 | bin7.fa_assembly.RAST.CDS.1678_mRNA and bin7.fa_assembly.RAST.CDS.1678 | -
rxn00409_c0: ATP:CDP phosphotransferase | ATP + CDP <-> ADP + CTP | cytosol | 2.7.4.6 | bin7.fa_assembly.RAST.CDS.633_mRNA and bin7.fa_assembly.RAST.CDS.633 | -
rxn05235_c0: 2'-Deoxyuridine 5'-triphosphate:oxydized-thioredoxin 2'-oxidoreductase | CTP + trdrd -> H2O + dCTP + trdox | cytosol | 1.17.4.2 | bin7.fa_assembly.RAST.CDS.368 and bin7.fa_assembly.RAST.CDS.368_mRNA and bin7.fa_assembly.RAST.CDS.1559 and bin7.fa_assembly.RAST.CDS.1559_mRNA | -
rxn05289_c0: NADPH:oxidized-thioredoxin oxidoreductase | NADPH + H+ + trdox <-> NADP + trdrd | cytosol | 1.6.4.5, 1.8.1.9 | bin7.fa_assembly.RAST.CDS.670_mRNA and bin7.fa_assembly.RAST.CDS.670 and bin7.fa_assembly.RAST.CDS.868 and bin7.fa_assembly.RAST.CDS.868_mRNA | -
rxn05236_c0: 2'-Deoxyuridine 5'-triphosphate:oxydized-thioredoxin 2'-oxidoreductase | UTP + trdrd -> H2O + dUTP + trdox | cytosol | 1.17.4.2 | bin7.fa_assembly.RAST.CDS.368 and bin7.fa_assembly.RAST.CDS.368_mRNA and bin7.fa_assembly.RAST.CDS.1559 and bin7.fa_assembly.RAST.CDS.1559_mRNA | -
rxn00367_c0: CTP diphosphohydrolase (diphosphate-forming) | H2O + CTP -> PPi + CMP + 2 H+ | cytosol | 3.6.1.8, 3.6.1.-, 3.6.1.65 | bin7.fa_assembly.RAST.CDS.1042_mRNA and bin7.fa_assembly.RAST.CDS.1712_mRNA and bin7.fa_assembly.RAST.CDS.1042 and bin7.fa_assembly.RAST.CDS.263 and bin7.fa_assembly.RAST.CDS.263_mRNA and bin7.fa_assembly.RAST.CDS.1712 | -
rxn00117_c0: ATP:UDP phosphotransferase | ATP + UDP <-> ADP + UTP | cytosol | 2.7.4.6 | bin7.fa_assembly.RAST.CDS.633_mRNA and bin7.fa_assembly.RAST.CDS.633 | -
rxn00463_c0: Uridine triphosphate pyrophosphohydrolase | H2O + UTP -> PPi + 2 H+ + UMP | cytosol | 3.6.1.8, 3.6.1.19 | bin7.fa_assembly.RAST.CDS.1042_mRNA and bin7.fa_assembly.RAST.CDS.1712_mRNA and bin7.fa_assembly.RAST.CDS.1042 and bin7.fa_assembly.RAST.CDS.263 and bin7.fa_assembly.RAST.CDS.263_mRNA and bin7.fa_assembly.RAST.CDS.1712 | -
rxn00412_c0: UTP:L-glutamine amido-ligase (ADP-forming) | H2O + ATP + L-Glutamine + UTP -> ADP + Phosphate + L-Glutamate + CTP + 2 H+ | cytosol | 6.3.4.2 | bin7.fa_assembly.RAST.CDS.138 and bin7.fa_assembly.RAST.CDS.138_mRNA | -
rxn00410_c0: UTP:ammonia ligase(ADP-forming) | ATP + NH3 + UTP -> ADP + Phosphate + CTP + 2 H+ | cytosol | 6.3.4.2 | bin7.fa_assembly.RAST.CDS.138 and bin7.fa_assembly.RAST.CDS.138_mRNA | -
rxn00362_c0: Cytidine-5'-monophosphate phosphoribohydrolase | H2O + CMP -> ribose-5-phosphate + Cytosine | cytosol | 3.2.2.10 | - | -